A KEGG organism pathway
Organism: Escherichia coli O145:H28 RM13514 (EHEC) (Prokaryotes > Bacteria > Enterobacteria > Escherichia)
Derived from the reference map by orthology, which does not show that the pathway is active here.

[Reaction sequence 1]
1) D-Glucuronate <=> D-Fructuronate (R01482, EC 5.3.1.12). Catalysed by glucuronate isomerase: uxaC (ECRM13514_4055).
2) D-Fructuronate <=> D-Mannonate. D-Mannonate + NAD+ <=> D-Fructuronate + NADH + H+ (R02454, EC 1.1.1.57). Catalysed by fructuronate reductase: ydfI (ECRM13514_1848), uxuB (ECRM13514_5567).
3) D-Mannonate <=> 2-Dehydro-3-deoxy-D-gluconate. D-Mannonate <=> 2-Dehydro-3-deoxy-D-gluconate + H2O (R05606, EC 4.2.1.8). Catalysed by mannonate dehydratase: uxuA (ECRM13514_5566); mannonate dehydratase: rspA (ECRM13514_2069).
4) 2-Dehydro-3-deoxy-D-gluconate <=> 2-Dehydro-3-deoxy-6-phospho-D-gluconate. ATP + 2-Dehydro-3-deoxy-D-gluconate <=> ADP + 2-Dehydro-3-deoxy-6-phospho-D-gluconate (R01541, EC 2.7.1.45). Catalysed by 2-dehydro-3-deoxygluconokinase: kdgK (ECRM13514_4514).
5) 2-Dehydro-3-deoxy-6-phospho-D-gluconate <=> Pyruvate + D-Glyceraldehyde 3-phosphate. 2-Dehydro-3-deoxy-6-phospho-D-gluconate <=> D-Glyceraldehyde 3-phosphate + Pyruvate (R05605, EC 4.1.2.14). Catalysed by 2-dehydro-3-deoxyphosphogluconate aldolase / (4S)-4-hydroxy-2-oxoglutarate aldolase: eda (ECRM13514_2358).

[Reaction sequence 2]
1) D-Galacturonate <=> D-Tagaturonate (R01983, EC 5.3.1.12). Catalysed by glucuronate isomerase: uxaC.
2) D-Tagaturonate => D-Altronate. D-Altronate + NAD+ <=> D-Tagaturonate + NADH + H+ (R02555, EC 1.1.1.58). Catalysed by tagaturonate reductase: uxaB (ECRM13514_1870).
3) D-Altronate => 2-Dehydro-3-deoxy-D-gluconate. D-Altronate <=> 2-Dehydro-3-deoxy-D-gluconate + H2O (R01540, EC 4.2.1.7). Catalysed by altronate hydrolase: uxaA (ECRM13514_4054).
4) 2-Dehydro-3-deoxy-D-gluconate <=> 2-Dehydro-3-deoxy-6-phospho-D-gluconate. Reaction R01541 (kdgK), as in step 4 of reaction sequence 1.
5) 2-Dehydro-3-deoxy-6-phospho-D-gluconate <=> Pyruvate + D-Glyceraldehyde 3-phosphate. Reaction R05605 (eda), as in step 5 of reaction sequence 1.

[Further reactions]
* UDP-glucose <=> UDP-glucuronate. UDP-glucose + H2O + 2 NAD+ <=> UDP-glucuronate + 2 NADH + 2 H+ (R00286, EC 1.1.1.22). Catalysed by UDPglucose 6-dehydrogenase: ugd (ECRM13514_2749).
* beta-D-Glucuronoside => D-Glucuronate. H2O + beta-D-Glucuronoside <=> D-Glucuronate + Alcohol (R01478, EC 3.2.1.31). Catalysed by beta-glucuronidase: uidA (ECRM13514_2109).
* Xylitol <=> D-Xylulose. Xylitol + NAD+ <=> D-Xylulose + NADH + H+ (R01896, EC 1.1.1.14). Catalysed by L-iditol 2-dehydrogenase: ydjJ (ECRM13514_2274).
* D-Xylulose <=> D-Xylulose 5-phosphate. ATP + D-Xylulose <=> ADP + D-Xylulose 5-phosphate (R01639, EC 2.7.1.17). Catalysed by xylulokinase: xylB (ECRM13514_4562).
* Pectin => Pectate. Pectin + n H2O <=> n Methanol + Pectate (R02362, EC 3.1.1.11). Catalysed by pectinesterase: ybhC (ECRM13514_0800).
* D-Glucose 1-phosphate => UDP-glucose. UTP + D-Glucose 1-phosphate <=> Diphosphate + UDP-glucose (R00289, EC 2.7.7.9). Catalysed by UTP--glucose-1-phosphate uridylyltransferase: galU (ECRM13514_1603), galF (ECRM13514_2763).
* L-Gulonate <=> D-Fructuronate. L-Gulonate + NAD+ <=> D-Fructuronate + NADH + H+ (R10848, EC 1.1.1.380). Catalysed by L-gulonate 5-dehydrogenase: rspB (ECRM13514_2068).
* 3-Dehydro-L-gulonate 6-phosphate => L-Xylulose 5-phosphate. 3-Dehydro-L-gulonate 6-phosphate + H+ <=> L-Xylulose 5-phosphate + CO2 (R07125, EC 4.1.1.85). Catalysed by 3-dehydro-L-gulonate-6-phosphate decarboxylase: ulaD (ECRM13514_5460).
* L-Xylulose <=> L-Xylulose 1-phosphate. ATP + L-Xylulose <=> ADP + L-Xylulose 1-phosphate (R01902, EC 2.7.1.5). Catalysed by rhamnulokinase: rhaB (ECRM13514_4972).
* L-Xylulose 1-phosphate <=> Glycerone phosphate + Glycolaldehyde (R01785, EC 4.1.2.19). Catalysed by rhamnulose-1-phosphate aldolase: rhaD (ECRM13514_4970).
* D-Xylose <=> D-Xylulose (R01432, EC 5.3.1.5). Catalysed by xylose isomerase: xylA (ECRM13514_4563).
* D-Xylulose <=> D-Lyxose (R01898, EC 5.3.1.15). Catalysed by D-lyxose ketol-isomerase: ECRM13514_5300.
* 5-Dehydro-4-deoxy-D-glucuronate <=> (4S)-4,6-Dihydroxy-2,5-dioxohexanoate (R04383, EC 5.3.1.17). Catalysed by 4-deoxy-L-threo-5-hexosulose-uronate ketol-isomerase: kduI (ECRM13514_3708).
* 2-Dehydro-3-deoxy-D-gluconate <=> (4S)-4,6-Dihydroxy-2,5-dioxohexanoate. 2-Dehydro-3-deoxy-D-gluconate + NAD+ <=> (4S)-4,6-Dihydroxy-2,5-dioxohexanoate + NADH + H+ (R01542, EC 1.1.1.127). Catalysed by 2-dehydro-3-deoxy-D-gluconate 5-dehydrogenase: kduD (ECRM13514_3707).
* D-Ribulose 5-phosphate <=> D-Xylulose 5-phosphate (R01529, EC 5.1.3.1). Catalysed by ribulose-phosphate 3-epimerase: rpe (ECRM13514_4330).
* D-Arabinose <=> D-Ribulose (R01577, EC 5.3.1.3). Catalysed by L-fucose/D-arabinose isomerase: fucI (ECRM13514_3666).
* D-Ribulose <=> D-Ribulose 5-phosphate. ATP + D-Ribulose <=> ADP + D-Ribulose 5-phosphate (R01526, EC 2.7.1.16). Catalysed by L-ribulokinase: araB (ECRM13514_0065).
* D-Ribulose => D-Ribulose 1-phosphate. ATP + D-Ribulose <=> ADP + D-Ribulose 1-phosphate (R12695, EC 2.7.1.51). Catalysed by L-fuculokinase: fucK (ECRM13514_3667).
* D-Ribulose 1-phosphate <=> Glycerone phosphate + Glycolaldehyde (R12696, EC 4.1.2.17). Catalysed by L-fuculose-phosphate aldolase: fucA (ECRM13514_3663).
* L-Arabinose <=> L-Ribulose (R01761, EC 5.3.1.4). Catalysed by L-arabinose isomerase: araA (ECRM13514_0064).
* L-Ribulose <=> L-Ribulose 5-phosphate. ATP + L-Ribulose <=> ADP + L-Ribulose 5-phosphate (R02439, EC 2.7.1.16). Catalysed by L-ribulokinase: araB.
* L-Ribulose 5-phosphate <=> L-Xylulose 5-phosphate (R03244, EC 5.1.3.22). Catalysed by L-ribulose-5-phosphate 3-epimerase: sgaU (ECRM13514_5461).
* L-Ribulose 5-phosphate <=> D-Xylulose 5-phosphate (R05850, EC 5.1.3.4). Catalysed by L-ribulose-5-phosphate 4-epimerase: araD (ECRM13514_0063), sgaE (ECRM13514_5462).

Name of this pathway: Pentose and glucuronate interconversions - Escherichia coli O145:H28 RM13514 (EHEC)
KEGG pathway ecoo00040
Class: Metabolism > Carbohydrate metabolism

[Modules complete in this genome]
* Glucuronate degradation, glucuronate => pyruvate + glyceraldehyde-3P (M00061)
* Galacturonate degradation, bacteria, galacturonate => pyruvate + glyceraldehyde-3P (M00631)
